A KEGG organism pathway
Organism: Limnohabitans sp. TEGF004 (Prokaryotes > Bacteria > Betaproteobacteria > Limnohabitans)
Derived from the reference map by orthology, which does not show that the pathway is active here.
Only part of this genome's gene assignments is listed here.

[Reactions]
  Sulfate => Adenylyl sulfate. ATP + Sulfate <=> Diphosphate + Adenylyl sulfate (R00529, EC 2.7.7.4). Catalysed by sulfate adenylyltransferase subunit 1: cysN-2 (LTEGF4_14770); sulfate adenylyltransferase subunit 2: cysD_1 (LTEGF4_14760).
  3'-Phosphoadenylyl sulfate => Sulfite. Thioredoxin + 3'-Phosphoadenylyl sulfate <=> Thioredoxin disulfide + Sulfite + Adenosine 3',5'-bisphosphate (R02021, EC 1.8.4.8). Catalysed by phosphoadenosine phosphosulfate reductase: cysH (LTEGF4_14750).
  Thiosulfate => Sulfate. Thiosulfate + 5 H2O + 8 Ferricytochrome c <=> 2 Sulfate + 8 Ferrocytochrome c + 10 H+ (R10151). Catalysed by L-cysteine S-thiosulfotransferase: LTEGF4_19600; sulfane dehydrogenase subunit SoxC: soxC (LTEGF4_19650); sulfur-oxidizing protein SoxY: soxY (LTEGF4_19630); sulfur-oxidizing protein SoxZ: soxZ (LTEGF4_19620).
  Hydrogen sulfide => Sulfur. Hydrogen sulfide + 2 Ferricytochrome c <=> Sulfur + 2 Ferrocytochrome c + 2 H+ (R09499, EC 1.8.2.3). Catalysed by sulfide dehydrogenase [flavocytochrome c] flavoprotein chain: fccB-2 (LTEGF4_19720).
  Hydrogen sulfide => L-Cysteine. O-Acetyl-L-serine + Hydrogen sulfide <=> L-Cysteine + Acetate (R00897, EC 2.5.1.47). Catalysed by cysteine synthase: cysK (LTEGF4_03530).

This pathway is Sulfur cycle - Limnohabitans sp. TEGF004.
KEGG pathway limt01320
Class: Pathway map

[Modules complete in this genome]
  Cysteine biosynthesis, serine => cysteine (M00021)
  Sulfur oxidation, SOX system, thiosulfate => sulfate (M00595)
